A KEGG organism pathway
Organism: Pseudomonas aeruginosa NCGM2.S1 (Prokaryotes > Bacteria > other Gammaproteobacteria > Pseudomonas)
The steps and any description are KEGG's general ones. This genome's genes are matched to them by orthology.

Reactions
* Hydrogen selenide => Selenophosphoric acid. ATP + Hydrogen selenide + H2O <=> AMP + Selenophosphoric acid + Orthophosphate (R03595, EC 2.7.9.3). Catalysed by selenide, water dikinase: selD (NCGM2_2533).
* L-Seryl-tRNA(Sec) + Selenophosphoric acid => L-Selenocysteinyl-tRNA(Sec). L-Seryl-tRNA(Sec) + Selenophosphoric acid <=> L-Selenocysteinyl-tRNA(Sec) + Orthophosphate (R08219, EC 2.9.1.1). Catalysed by L-seryl-tRNA(Ser) seleniumtransferase: selA (NCGM2_0723).
* Selenate => Adenylyl selenate. ATP + Selenate <=> Diphosphate + Adenylyl selenate (R04929, EC 2.7.7.4). Catalysed by bifunctional enzyme CysN/CysC: cysN (NCGM2_1161); sulfate adenylyltransferase subunit 2: cysD (NCGM2_1160).
* Se-Methyl-L-selenocysteine => Methaneselenol. Se-Methyl-L-selenocysteine + H2O <=> Pyruvate + Ammonia + Methaneselenol (R09366, EC 4.4.1.1). Catalysed by cystathionine gamma-lyase: NCGM2_5798.
* Selenohomocysteine => L-Selenomethionine. Selenohomocysteine + 5-Methyltetrahydropteroyltri-L-glutamate <=> L-Selenomethionine + Tetrahydropteroyltri-L-glutamate (R09365, EC 2.1.1.13, 2.1.1.14). Catalysed by 5-methyltetrahydrofolate--homocysteine methyltransferase: metH (NCGM2_2758); 5-methyltetrahydropteroyltriglutamate--homocysteine methyltransferase: metE (NCGM2_2848).
* L-Selenomethionine => Methaneselenol. L-Selenomethionine + H2O <=> Methaneselenol + Ammonia + 2-Oxobutanoate (R04770, EC 4.4.1.1). Catalysed by cystathionine gamma-lyase: NCGM2_5798.
* L-Selenomethionine => Selenomethionyl-tRNA(Met). ATP + L-Selenomethionine + tRNA(Met) <=> AMP + Diphosphate + Selenomethionyl-tRNA(Met) (R04773, EC 6.1.1.10). Catalysed by methionyl-tRNA synthetase: metG (NCGM2_4622).
* Selenite => Hydrogen selenide. Hydrogen selenide + 3 NADP+ + 3 H2O <=> Selenite + 3 NADPH + 5 H+ (R03596, EC 1.8.1.9). Catalysed by thioredoxin reductase (NADPH): trxB1 (NCGM2_3632).
* Methylselenic acid => Methaneselenol. 2 NADPH + 2 H+ + Methylselenic acid <=> 2 NADP+ + 2 H2O + Methaneselenol (R09372, EC 1.8.1.9). Catalysed by thioredoxin reductase (NADPH): trxB1.

The pathway described above: Selenocompound metabolism - Pseudomonas aeruginosa NCGM2.S1
KEGG pathway pnc00450
Class: Metabolism > Metabolism of other amino acids
